De Novo Triacylglycerol Biosynthesis TG(20:2(11Z,14Z)/14:1(9Z)/20:3(8Z,11Z,14Z)) (PW142674)

Organism: Mus musculus
Category: Metabolic
Propagated by homology from PW035425

Description
A triglyceride (TG, triacylglycerol, TAG, or triacylglyceride) is an ester derived from glycerol and three fatty acids. Triglycerides are the main constituents of body fat in humans and other animals, as well as vegetable fat. They are also present in the blood to enable the bidirectional transference of adipose fat and blood glucose from the liver, and are a major component of human skin oils. (Wikipedia) De novo biosynthesis of triglycerides is also known as the phosphatidic acid pathway, and it is mainly associated with the liver and adipose tissue. All membrane-localized enzymes are coloured dark green in the image. First, dihydroxyacetone phosphate (or glycerone phosphate) from glycolysis is used by the cytosolic enzyme glycerol-3-phosphate dehydrogenase [NAD(+)] to synthesize sn-glycerol 3-phosphate. Second, the mitochondrial outer membrane enzyme glycerol-3-phosphate acyltransferase esterifies an acyl-group to the sn-1 position of sn-glycerol 3-phosphate to form 1-acyl-sn-glycerol 3-phosphate (lysophosphatidic acid or LPA). The next three steps are localized to the endoplasmic reticulum membrane. The enzyme 1-acyl-sn-glycerol-3-phosphate acyltransferase converts LPA into phosphatidic acid (1,2-diacyl-sn-glycerol 3-phosphate) by esterifying an acyl-group to the sn-2 position of the glycerol backbone. Next, magnesium-dependent phosphatidate phosphatase catalyzes the conversion of phosphatidic acid into diacylglycerol. Last, the enzyme diacylglycerol O-acyltransferase synthesizes triacylglycerol from diacylglycerol and a fatty acyl-CoA.

Reactions among these elements
1. Dihydroxyacetone phosphate + NADH => Glycerol 3-phosphate + NAD; catalysed by Glycerol-3-phosphate dehydrogenase [NAD(+)], cytoplasmic (Gpd1)
2. Eicosadienoyl-CoA + Glycerol 3-phosphate => Coenzyme A + LysoPA(20:2(11Z,14Z)/0:0); catalysed by Glycerol-3-phosphate acyltransferase (Gpam)
3. LysoPA(20:2(11Z,14Z)/0:0) + Myristoleoyl-CoA => Coenzyme A + PA(20:2(11Z,14Z)/14:1(9Z)); catalysed by 1-Acyl-sn-glycerol-3-phosphate acyltransferase
4. PA(20:2(11Z,14Z)/14:1(9Z)) + Water => DG(20:2(11Z,14Z)/14:1(9Z)/0:0) + Phosphate; catalysed by Phosphatidate phosphatase
5. DG(20:2(11Z,14Z)/14:1(9Z)/0:0) + Dihomo-γ-Linolenoyl-CoA => TG(20:2(11Z,14Z)/14:1(9Z)/20:3(8Z,11Z,14Z)) + Coenzyme A; catalysed by Diacylglycerol O-acyltransferase

Proteins
Glycerol-3-phosphate dehydrogenase [NAD(+)], cytoplasmic (Gpd1, P13707); Glycerol-3-phosphate dehydrogenase [NAD(+)], cytoplasmic (Gpd1, Q5DTS5); Glycerol-3-phosphate acyltransferase; 1-acyl-sn-glycerol-3-phosphate acyltransferase

Genes in the diagram
Gpam, Agpat1, Lpin1, Dgat1

Metabolites
Coenzyme A; DG(20:2(11Z,14Z)/14:1(9Z)/0:0); Dihomo-γ-Linolenoyl-CoA; Dihydroxyacetone phosphate; Eicosadienoyl-CoA; Glycerol 3-phosphate; Hydrogen Ion; LysoPA(20:2(11Z,14Z)/0:0); Myristoleoyl-CoA; NAD; NADH; PA(20:2(11Z,14Z)/14:1(9Z)); Phosphate; TG(20:2(11Z,14Z)/14:1(9Z)/20:3(8Z,11Z,14Z)); Water